One subsystem of AGORA2 Streptococcus agalactiae STIR CD 29, a genome-scale metabolic model of Streptococcus agalactiae STIR CD 29, version 2.01: 173 reactions and 3 genes.

- 1-hydroxy S-ibuprofen-glucuronide + H2O => 1-hydroxy S-ibuprofen + D-glucuronate + H+ in the cytosol. 1-hydroxy S-ibuprofen beta-glucuronidase, encoded by 1154857.3.1013_56.peg.
- 1-OH-midazolam-glucuronide + H2O => 1-OH-midazolam + D-glucuronate in the cytosol. 1-OH-midazolam-glucuronide beta-glucuronidase, encoded by 1154857.3.1013_56.peg.
- 2-hydroxy-atorvastatin-acyl-glucuronide + H2O => 2-hydroxy-atorvastatin-acid / ortho-hydroxy-atorvastatin acid + D-glucuronate + H+ in the cytosol. 2-hydroxy-atorvastatin-acyl-glucuronide beta-glucuronidase, encoded by 1154857.3.1013_56.peg.
- 2-hydroxy-atorvastatin-lactone-glucuronide + H2O => 2-hydroxy-atorvastatin-lactone / ortho-hydroxy-atorvastatin lactone + D-glucuronate in the cytosol. 2-hydroxy-atorvastatin-lactone-glucuronide beta-glucuronidase, encoded by 1154857.3.1013_56.peg.
- 2-hydroxy S-ibuprofen-glucuronide + H2O => 2-hydroxy-S-ibuprofen + D-glucuronate + H+ in the cytosol. 2-hydroxy-S-ibuprofen beta-glucuronidase, encoded by 1154857.3.1013_56.peg.
- 2-Hydroxy Carbamazepine Glucuronide + H2O => 2-Hydroxycarbamazepine + D-glucuronate in the cytosol. 2-Hydroxy Carbamazepine Glucuronide beta-glucuronidase, encoded by 1154857.3.1013_56.peg.
- 2-Hydroxymetronidazole Glucuronide + H2O => 2-Hydroxymetronidazole + D-glucuronate in the cytosol. 2-Hydroxymetronidazole Glucuronide beta-glucuronidase, encoded by 1154857.3.1013_56.peg.
- 3-hydroxy S-ibuprofen-glucuronide + H2O => 3-hydroxy S-ibuprofen + D-glucuronate + H+ in the cytosol. 3-hydroxy S-ibuprofen beta-glucuronidase, encoded by 1154857.3.1013_56.peg.
- 3-Hydroxy Carbamazepine Glucuronide + H2O => 3-Hydroxycarbamazepine + D-glucuronate in the cytosol. 3-Hydroxy Carbamazepine Glucuronide beta-glucuronidase, encoded by 1154857.3.1013_56.peg.
- 3-Hydroxydesloratadine Glucuronide + H2O => 3-Hydroxydesloratadine + D-glucuronate in the cytosol. 3-Hydroxydesloratadine Glucuronide beta-glucuronidase, encoded by 1154857.3.1013_56.peg.
- 3-Hydroxy N-Desethylamiodarone Glucuronide (3-Hydroxy_MDEA_Glc) (M15) + H2O => 3-Hydroxy N-Desethylamiodarone (3-Hydroxy_MDEA) (M8) + D-glucuronate in the cytosol. 3-Hydroxy N-Desethylamiodarone Glucuronide (3-Hydroxy_MDEA_Glc) (M15) beta-glucuronidase, encoded by 1154857.3.1013_56.peg.
- 3-Hydroxymorphinan O-Glucuronide + H2O => 3-Hydroxymorphinan + D-glucuronate in the cytosol. 3-Hydroxymorphinan O-Glucuronide beta-glucuronidase, encoded by 1154857.3.1013_56.peg.
- 4-Dehydroxytempol 1-O-Glucuronide + H2O => 4-Dehydroxytempol + D-glucuronate + H+ in the cytosol. 4-Dehydroxytempol 1-O-Glucuronide beta-glucuronidase, encoded by 1154857.3.1013_56.peg.
- 4-OH-midazolam-glucuronide + H2O => 4-OH-midazolam + D-glucuronate in the cytosol. 4-OH-midazolam-glucuronide beta-glucuronidase, encoded by 1154857.3.1013_56.peg.
- 4-Hydroxydiclofenac Glucuronide + H2O => 4-Hydroxydiclofenac + D-glucuronate + H+ in the cytosol. 4-Hydroxydiclofenac Glucuronide beta-glucuronidase, encoded by 1154857.3.1013_56.peg.
- 4-Hydroxybenzyl Ketoprofen Glucuronide + H2O => 4-Hydroxybenzyl Ketoprofen + D-glucuronate + H+ in the cytosol. 4-Hydroxybenzyl Ketoprofen Glucuronide beta-glucuronidase, encoded by 1154857.3.1013_56.peg.
- 4-Hydroxy Levamisole Glucuronide + H2O => 4-Hydroxy Levamisole (M1) + D-glucuronate in the cytosol. 4-Hydroxy Levamisole Glucuronide beta-glucuronidase, encoded by 1154857.3.1013_56.peg.
- 4-Hydroxymethamphetamine Glucuronide + H2O => 4-Hydroxymethamphetamine + D-glucuronate + H+ in the cytosol. 4-Hydroxymethamphetamine Glucuronide beta-glucuronidase, encoded by 1154857.3.1013_56.peg.
- 4-Hydroxypropranolol Glucuronide + H2O => 4-Hydroxypropanolol + D-glucuronate in the cytosol. 4-Hydroxypropranolol Glucuronide beta-glucuronidase, encoded by 1154857.3.1013_56.peg.
- 4-Hydroxy Triazolam Glucuronide + H2O => 4-Hydroxytriazolam + D-glucuronate in the cytosol. 4-Hydroxy Triazolam Glucuronide beta-glucuronidase, encoded by 1154857.3.1013_56.peg.
- 4-Hydroxyvoriconazole Glucuronide + H2O => 4-Hydroxyvoriconazole + D-glucuronate + H+ in the cytosol. 4-Hydroxyvoriconazole Glucuronide beta-glucuronidase, encoded by 1154857.3.1013_56.peg.
- 5-hydroxy-fluvastatin-glucuronide + H2O => 5-hydroxy-fluvastatin + D-glucuronate in the cytosol. 5-hydroxy-fluvastatin-glucuronide beta-glucuronidase, encoded by 1154857.3.1013_56.peg.
- 5-Hydroxy-Sulfapyridine-O-Glucuronide + H2O => 5-Hydroxy-Sulfapyridine + D-glucuronate + H+ in the cytosol. 5-Hydroxy-Sulfapyridine-O-Glucuronide beta-glucuronidase, encoded by 1154857.3.1013_56.peg.
- 6-beta-OH-gliclazide-glucuronide + H2O => 6-beta-OH-gliclazide + D-glucuronate in the cytosol. 6-beta-OH-gliclazide-glucuronide beta-glucuronidase, encoded by 1154857.3.1013_56.peg.
- 6-hydroxy-fluvastatin-glucuronide + H2O => 6-hydroxy-fluvastatin + D-glucuronate in the cytosol. 6-hydroxy-fluvastatin-glucuronide beta-glucuronidase, encoded by 1154857.3.1013_56.peg.
- 7-beta-OH-gliclazide-glucuronide + H2O => 7-beta-OH-gliclazide + D-glucuronate in the cytosol. 7-beta-OH-gliclazide beta-glucuronidase, encoded by 1154857.3.1013_56.peg.
- 7-hydroxy-Efavirenz Glucuronide + H2O => 7-hydroxy-Efavirenz + D-glucuronate + H+ in the cytosol. 7-hydroxy-Efavirenz Glucuronide beta-glucuronidase, encoded by 1154857.3.1013_56.peg.
- 8,14-Dihydroxyefavirenz Glucuronide + H2O => 8,14-Dihydroxyefavirenz + D-glucuronate + H+ in the cytosol. 8 14-Dihydroxyefavirenz Glucuronide beta-glucuronidase, encoded by 1154857.3.1013_56.peg.
- 8-hydroxy-Efavirenz Glucuronide + H2O => 8-hydroxy-Efavirenz + D-glucuronate + H+ in the cytosol. 8-hydroxy-Efavirenz Glucuronide beta-glucuronidase, encoded by 1154857.3.1013_56.peg.
- Acetaminophen glucuronide + H2O => acetaminophen/ paracetamol + D-glucuronate in the cytosol. Acetaminophen glucuronide beta-glucuronidase, encoded by 1154857.3.1013_56.peg.
- Acetaminophen Glucuronide + H2O => acetaminophen/ paracetamol + D-glucuronate in the cytosol. Acetaminophen Glucuronide beta-glucuronidase, encoded by 1154857.3.1013_56.peg.
- Acetyl 4-Aminobenzoylglycine Glucuronide + H2O => Acetyl 4-Aminobenzoylglycine + D-glucuronate in the cytosol. Acetyl 4-Aminobenzoylglycine Glucuronide beta-glucuronidase, encoded by 1154857.3.1013_56.peg.
- 4-Hydroxyalprazolam Glucuronide + H2O => 4-Hydroxyalprazolam + D-glucuronate in the cytosol. 4-Hydroxyalprazolam Glucuronide beta-glucuronidase, encoded by 1154857.3.1013_56.peg.
- Alpha-Hydroxyalprazolam Glucuronide + H2O => Alpha-Hydroxyalprazolam + D-glucuronate in the cytosol. Alpha-Hydroxyalprazolam Glucuronide beta-glucuronidase, encoded by 1154857.3.1013_56.peg.
- Desmethylalfentanil Glucuronide (AM14 Glucuronide) + H2O => Desmethylalfentanil (AM14) + D-glucuronate + H+ in the cytosol. Desmethylalfentanil Glucuronide (AM14 Glucuronide) beta-glucuronidase, encoded by 1154857.3.1013_56.peg.
- AM1c-glucuronide (cyclosporine) + H2O => AM1c (cyclosporine) + D-glucuronate in the cytosol. AM1c-glucuronide (cyclosporine) beta-glucuronidase, encoded by 1154857.3.1013_56.peg.
- N-(4-Hydroxyphenyl)Propanamide Glucuronide (AM5 Glucuronide) + H2O => N-(4-Hydroxyphenyl)Propanamide (AM5) + D-glucuronate + H+ in the cytosol. N-(4-Hydroxyphenyl)Propanamide Glucuronide (AM5 Glucuronide) beta-glucuronidase, encoded by 1154857.3.1013_56.peg.
- Desmethylnoralfentanil Glucuronide (AM6 Glucuronide) + H2O => Desmethylnoralfentanil (AM6) + D-glucuronate + H+ in the cytosol. Desmethylnoralfentanil Glucuronide (AM6 Glucuronide) beta-glucuronidase, encoded by 1154857.3.1013_56.peg.
- Carboxylamiodarone Glucuronide (M19) + H2O => Carboxylamiodarone (M12) + D-glucuronate + H+ in the cytosol. Carboxylamiodarone Glucuronide (M19) beta-glucuronidase, encoded by 1154857.3.1013_56.peg.
- Amiodarone Glucuronide (M16) + H2O => Amiodarone + D-glucuronate + H+ in the cytosol. Amiodarone Glucuronide (M16) beta-glucuronidase, encoded by 1154857.3.1013_56.peg.
- Amantadine M6 Glucuronide + H2O => Oxidation Product Of M3 M6 + D-glucuronate in the cytosol. Amantadine M6 Glucuronide beta-glucuronidase, encoded by 1154857.3.1013_56.peg.
- 4-Aminobenzoylglycine Glucuronide + H2O => 4-Aminobenzoylglycine + D-glucuronate in the cytosol. 4-Aminobenzoylglycine Glucuronide beta-glucuronidase, encoded by 1154857.3.1013_56.peg.
- atorvastatin-acyl-glucuronide / G2 => atorvastatin-lactone + D-glucuronate in the cytosol. atorvastatin-acyl-glucuronide / G2 beta-glucuronidase, encoded by 1154857.3.1013_56.peg.
- atorvastatin-ether-glucuronide -G1 + 2 H2O => atorvastatin-acid + 2 D-glucuronate in the cytosol. atorvastatin-ether-glucuronide -G1 beta-glucuronidase, encoded by 1154857.3.1013_56.peg.
- atorvastatin-lactone-ether-glucuronide / G3 + H2O => atorvastatin-lactone + D-glucuronate in the cytosol. atorvastatin-lactone-ether-glucuronide / G3 beta-glucuronidase, encoded by 1154857.3.1013_56.peg.
- Bis-(P-Hydroxy-Phenyl)-Pyridyl-2-Methane Glucuronide + H2O => (Bis-(P-Hydroxyphenyl)-Pyridyl-2-Methane + D-glucuronate + H+ in the cytosol. Bis-(P-Hydroxy-Phenyl)-Pyridyl-2-Methane Glucuronide beta-glucuronidase, encoded by 1154857.3.1013_56.peg.
- BILR M10 + H2O => BILR 355 + D-glucuronate + H+ in the cytosol. BILR M10 beta-glucuronidase, encoded by 1154857.3.1013_56.peg.
- BILR M12 + H2O => BILR M7 + D-glucuronate + H+ in the cytosol. BILR M12 beta-glucuronidase, encoded by 1154857.3.1013_56.peg.
- BILR M15 + H2O => BILR M14 + D-glucuronate + H+ in the cytosol. BILR M15 beta-glucuronidase, encoded by 1154857.3.1013_56.peg.
- BILR M16 + H2O => BILR 355 + D-glucuronate + H+ in the cytosol. BILR M16 beta-glucuronidase, encoded by 1154857.3.1013_56.peg.
- Bosentan Glucuronide + H2O => Bosentan + D-glucuronate + H+ in the cytosol. Bosentan Glucuronide beta-glucuronidase, encoded by 1154857.3.1013_56.peg.
- Benzoic Acid Glucuronide + H2O => benzoate + D-glucuronate + H+ in the cytosol. Benzoic Acid Glucuronide beta-glucuronidase, encoded by 1154857.3.1013_56.peg.
- S-carboxy ibuprofen glucuronide + H2O => S-carboxy ibuprofen + D-glucuronate + H+ in the cytosol. S-carboxy ibuprofen beta-glucuronidase, encoded by 1154857.3.1013_56.peg.
- Carbamazepine Glucuronide + H2O => Carbamazepine + D-glucuronate in the cytosol. Carbamazepine Glucuronide beta-glucuronidase, encoded by 1154857.3.1013_56.peg.
- CD6168 Glucuronide + H2O => CD6168 + D-glucuronate + 2 H+ in the cytosol. CD6168 Glucuronide beta-glucuronidase, encoded by 1154857.3.1013_56.peg.
- Chloramphenicol 3-Glucuronide + H2O => Chloramphenicol + D-glucuronate in the cytosol. Chloramphenicol 3-Glucuronide beta-glucuronidase, encoded by 1154857.3.1013_56.peg.
- Chloramphenicol + H+ + NADPH <=> H2O + NADP+ + Nitrosochloramphenicol in the cytosol. Chloramphenicol Microbiota nitroreduction, encoded by 1154857.3.1447.peg or 1154857.3.1524.peg.
- Carboxycelecoxib Glucuronide + H2O => Carboxycelecoxib + D-glucuronate + H+ in the cytosol. Carboxycelecoxib Glucuronide beta-glucuronidase, encoded by 1154857.3.1013_56.peg.
- Celecoxib Glucuronide + H2O => Celecoxib + D-glucuronate in the cytosol. Celecoxib Glucuronide beta-glucuronidase, encoded by 1154857.3.1013_56.peg.
- Clopidogrel Acyl-Beta-D-Glucuronide + H2O => Clopidogrel Carboxylic Acid + D-glucuronate in the cytosol. Clopidogrel Acyl-Beta-D-Glucuronide beta-glucuronidase, encoded by 1154857.3.1013_56.peg.
- cerivastatin-M1-glucuronide + H2O => cerivastatin-M1 + D-glucuronate in the cytosol. cerivastatin-M1-glucuronide beta-glucuronidase, encoded by 1154857.3.1013_56.peg.
- cerivastatin-M23-glucuronide + H2O => cerivastatin-M23 + D-glucuronate in the cytosol. cerivastatin-M23-glucuronide beta-glucuronidase, encoded by 1154857.3.1013_56.peg.
- Clonazepam + 3 H+ + 3 NADPH <=> 7-Aminoclonazepam + 2 H2O + 3 NADP+ in the cytosol. Clonazepam Microbiota nitroreduction, encoded by 1154857.3.1447.peg or 1154857.3.1524.peg.
- Deaminated Amiodarone Glucuronide (M14) + H2O => Deaminated Amiodarone (M5) + D-glucuronate in the cytosol. Deaminated Amiodarone Glucuronide (M14) beta-glucuronidase, encoded by 1154857.3.1013_56.peg.
- Diclofenac Acyl Glucuronide + H2O => Diclofenac + D-glucuronate + H+ in the cytosol. Diclofenac Acyl Glucuronide beta-glucuronidase, encoded by 1154857.3.1013_56.peg.
- Di-N-Desethylamiodarone Glucuronide Conjugate (DDEA_Glc) + H2O => Di-N-Desethylamiodarone (DDEA) + D-glucuronate in the cytosol. Di-N-Desethylamiodarone Glucuronide Conjugate (DDEA_Glc) beta-glucuronidase, encoded by 1154857.3.1013_56.peg.
- Desmethylastemozole Glucuronide + H2O => Desmethylastemizole + D-glucuronate in the cytosol. Desmethylastemozole Glucuronide beta-glucuronidase, encoded by 1154857.3.1013_56.peg.
- Digoxin 16-Glucuronide + H2O => Digoxin + D-glucuronate + H+ in the cytosol. Digoxin 16-Glucuronide beta-glucuronidase, encoded by 1154857.3.1013_56.peg.
- Deleobuvir Glucuronide + H2O => Deleobuvir + D-glucuronate + 2 H+ in the cytosol. Deleobuvir Glucuronide beta-glucuronidase, encoded by 1154857.3.1013_56.peg.
- Donepezil Metabolite M11 + H2O => 6-O-Desmethyldonepezil + D-glucuronate in the cytosol. Donepezil Metabolite M11 beta-glucuronidase, encoded by 1154857.3.1013_56.peg.
- Donepezil Metabolite M12 + H2O => 5-O-Desmethyl Donepezil + D-glucuronate in the cytosol. Donepezil Metabolite M12 beta-glucuronidase, encoded by 1154857.3.1013_56.peg.
- Donepezil Metabolite M13 + H2O => Donepezil Metabolite M9 + D-glucuronate in the cytosol. Donepezil Metabolite M13 beta-glucuronidase, encoded by 1154857.3.1013_56.peg.
- Donepezil Metabolite M14 + H2O => Donepezil Metabolite M9 + D-glucuronate in the cytosol. Donepezil Metabolite M14 beta-glucuronidase, encoded by 1154857.3.1013_56.peg.
- Etravarine Dihydroxylated Glucuronide + H2O => Etravarine Dihydroxylated (M4, M5, M6) + D-glucuronate + H+ in the cytosol. Etravarine Dihydroxylated Glucuronide beta-glucuronidase, encoded by 1154857.3.1013_56.peg.
- Dihydroxyvoriconazole Glucuronide + H2O => Dihydroxyvoriconazole + D-glucuronate + H+ in the cytosol. Dihydroxyvoriconazole Glucuronide beta-glucuronidase, encoded by 1154857.3.1013_56.peg.
- Dextrorphan O-Glucuronide + H2O => Dextrorphan + D-glucuronate + H+ in the cytosol. Dextrorphan O-Glucuronide beta-glucuronidase, encoded by 1154857.3.1013_56.peg.
- Efavirenz Glucuronide + H2O => Efavirenz + D-glucuronate + H+ in the cytosol. Efavirenz Glucuronide beta-glucuronidase, encoded by 1154857.3.1013_56.peg.
- Eltrombopag Glucuronide (M2) + H2O => Eltrombopag + D-glucuronate + H+ in the cytosol. Eltrombopag Glucuronide (M2) beta-glucuronidase, encoded by 1154857.3.1013_56.peg.
- Eltrombopag M4 (Glucuronide Conjugate) + H2O => D-glucuronate + H+ + Sb_Y (Intermediate Of M4) in the cytosol. Eltrombopag M4 (Glucuronide Conjugate) beta-glucuronidase, encoded by 1154857.3.1013_56.peg.
- 17beta-estradiol 3-glucosiduronic acid + H2O => Estradiol c + D-glucuronate + H+ in the cytosol. Estradiol-17-glucuronide beta-glucuronidase, encoded by 1154857.3.1013_56.peg.
- 16-Glucuronide-estriol + H2O => Estriol c + D-glucuronate + H+ in the cytosol. Estriol-16-glucuronide beta-glucuronidase, encoded by 1154857.3.1013_56.peg.
- estrone 3-glucosiduronic acid + H2O => Estrone cytosol + D-glucuronate + H+ in the cytosol. Estrone-3-glucuronide beta-glucuronidase, encoded by 1154857.3.1013_56.peg.
- Ezetimibe Glucuronide + H2O => Ezetimibe + D-glucuronate in the cytosol. Ezetimibe Glucuronide beta-glucuronidase, encoded by 1154857.3.1013_56.peg.
- fluvstatin-glucuronide + H2O => fluvastatin + D-glucuronate in the cytosol. fluvstatin-glucuronide beta-glucuronidase, encoded by 1154857.3.1013_56.peg.
- des-isopropyl-dihydro-fluvastatin-tetranor-glucuronide + H2O => des-isopropyl-dihydro-fluvastatin-tetranor + D-glucuronate in the cytosol. des-isopropyl-dihydro-fluvastatin-tetranor-glucuronide beta-glucuronidase, encoded by 1154857.3.1013_56.peg.
- Galantamine Glucuronide + H2O => D-glucuronate + Galantamine in the cytosol. Galantamine Glucuronide beta-glucuronidase, encoded by 1154857.3.1013_56.peg.
- Gemfibrozil 1-O-Beta-Glucuronide + H2O => D-glucuronate + Gemfibrozil + H+ in the cytosol. Gemfibrozil 1-O-Beta-Glucuronide beta-glucuronidase, encoded by 1154857.3.1013_56.peg.
- M3 Glucuronide + H2O => D-glucuronate + Gemfibrozil M3 (Benzoic Acid Metabolite) + H+ in the cytosol. M3 Glucuronide beta-glucuronidase, encoded by 1154857.3.1013_56.peg.
- M2 Glucuronide + H2O => D-glucuronate + Gemfibrozil M2 (Benzyl Alcohol Metabolite) + H+ in the cytosol. M2 Glucuronide beta-glucuronidase, encoded by 1154857.3.1013_56.peg.
- M1 Glucuronide + H2O => D-glucuronate + Gemfibrozil M1 (4-Ring Hydroxylated Metabolite) + H+ in the cytosol. M1 Glucuronide beta-glucuronidase, encoded by 1154857.3.1013_56.peg.
- glucuronide-thiomethyl-acetaminophen conjugate + H2O => D-glucuronate + thiomethyl-conjugate-acetaminophen in the cytosol. glucuronide-thiomethyl-acetaminophen conjugate beta-glucuronidase, encoded by 1154857.3.1013_56.peg.
- H2O + Hesperetin 3,7-Diglucuronide => D-glucuronate + Hesperetin 7-O-Glucuronide (Aglycone Of Hesperidin) in the cytosol. Hesperetin 3 7-Diglucuronide beta-glucuronidase, encoded by 1154857.3.1013_56.peg.
- H2O + Hesperetin 7-O-Glucuronide (Aglycone Of Hesperidin) => D-glucuronate + Hesperetin in the cytosol. Hesperetin 7-O-Glucuronide (Aglycone Of Hesperidin) beta-glucuronidase, encoded by 1154857.3.1013_56.peg.
- H2O + Hesperetin 3,7-Diglucuronide => D-glucuronate + Hesperetin 3-O-Glucuronide (Aglycone Of Hesperidin) in the cytosol. Hesperetin 3 7-Diglucuronide beta-glucuronidase, encoded by 1154857.3.1013_56.peg.
- H2O + Hesperetin 3-O-Glucuronide (Aglycone Of Hesperidin) => D-glucuronate + Hesperetin in the cytosol. Hesperetin 3-O-Glucuronide (Aglycone Of Hesperidin) beta-glucuronidase, encoded by 1154857.3.1013_56.peg.
- H2O + Hesperetin 3-O-Glucuronide 7-Sulfate => D-glucuronate + H+ + Hesperetin 7-O-Sulfate in the cytosol. Hesperetin 3-O-Glucuronide 7-Sulfate beta-glucuronidase, encoded by 1154857.3.1013_56.peg.
- H2O + Hesperetin 7-O-Glucuronide 3-Sulfate => D-glucuronate + H+ + Hesperetin 3-O-Sulfate in the cytosol. Hesperetin 7-O-Glucuronide 3-Sulfate beta-glucuronidase, encoded by 1154857.3.1013_56.peg.
- H2O + ibuprofen acyl glucuronide => D-glucuronate + H+ + ibuprofen-S in the cytosol. ibuprofen acyl glucuronide beta-glucuronidase, encoded by 1154857.3.1013_56.peg.
- H2O + Indomethacin Glucuronide => D-glucuronate + H+ + Indomethacin in the cytosol. Indomethacin Glucuronide beta-glucuronidase, encoded by 1154857.3.1013_56.peg.
- H2O + Indanyl Glucuronide M1 => D-glucuronate + H+ + Indinavir in the cytosol. Indanyl Glucuronide M1 beta-glucuronidase, encoded by 1154857.3.1013_56.peg.
- H2O + Isosorbide 5-Mononitrate 2-Beta-D-Glucuronide => D-glucuronate + Isosorbide 5-Mononitrate in the cytosol. Isosorbide 5-Mononitrate 2-Beta-D-Glucuronide beta-glucuronidase, encoded by 1154857.3.1013_56.peg.
- H2O + Ketoprofen Glucuronide => D-glucuronate + H+ + Ketoprofen (2-(3-Benzoylphenyl)Propionic Acid) in the cytosol. Ketoprofen Glucuronide beta-glucuronidase, encoded by 1154857.3.1013_56.peg.
- H2O + Losartan-N1-glucuronide => D-glucuronate + H+ + Losartan in the cytosol. Losartan-N1-glucuronide beta-glucuronidase, encoded by 1154857.3.1013_56.peg.
- H2O + Losartan-M4 (glucuronide derivative) => D-glucuronate + H+ + Losartan-E3174/ losartan-M6 in the cytosol. Losartan-M4 (glucuronide derivative) beta-glucuronidase, encoded by 1154857.3.1013_56.peg.
- H2O + Losartan-N2-glucuronide / Losartan-M7 => D-glucuronate + H+ + Losartan in the cytosol. Losartan-N2-glucuronide / Losartan-M7 beta-glucuronidase, encoded by 1154857.3.1013_56.peg.
- H2O + Midazolam-Glucuronide => D-glucuronate + H+ + Midazolam in the cytosol. Midazolam-glucuronide beta-glucuronidase, encoded by 1154857.3.1013_56.peg.
- H2O + Midazolam Glucuronide => D-glucuronate + Midazolam in the cytosol. Midazolam Glucuronide beta-glucuronidase, encoded by 1154857.3.1013_56.peg.
- H2O + Misonidazole Glucuronide => D-glucuronate + Misonidazole in the cytosol. Misonidazole Glucuronide beta-glucuronidase, encoded by 1154857.3.1013_56.peg.
- H2O + Morphine 3-Glucuronide => D-glucuronate + H+ + Morphine in the cytosol. Morphine 3-Glucuronide beta-glucuronidase, encoded by 1154857.3.1013_56.peg.
- H2O + Morphine 6-Glucuronide => D-glucuronate + H+ + Morphine in the cytosol. Morphine 6-Glucuronide beta-glucuronidase, encoded by 1154857.3.1013_56.peg.
- H2O + Metronidazole Beta-D-Glucuronide => D-glucuronate + Metronidazole in the cytosol. Metronidazole Beta-D-Glucuronide beta-glucuronidase, encoded by 1154857.3.1013_56.peg.
- H2O + Nisoldipine (M5) Glucuronide => D-glucuronate + H+ + Nisoldipine (M5) in the cytosol. Nisoldipine (M5) Glucuronide beta-glucuronidase, encoded by 1154857.3.1013_56.peg.
- H2O + H+ + Norverapamil Glucuronide => D-glucuronate + Norverapamil in the cytosol. Norverapamil Glucuronide beta-glucuronidase, encoded by 1154857.3.1013_56.peg.
- 3 H+ + 3 NADPH + Nitrazepam, Benzalin, Neozepam <=> 7-Amino Nitrozepam + 2 H2O + 3 NADP+ in the cytosol. Nitrazepam Microbiota nitroreduction, encoded by 1154857.3.1447.peg or 1154857.3.1524.peg.
- N-Hydroxylated Phenacetin Glucuronide + H2O => N-Hydroxylated Phenacetin + D-glucuronate in the cytosol. N-Hydroxylated Phenacetin Glucuronide beta-glucuronidase, encoded by 1154857.3.1013_56.peg.
- H2O + O-Desmethylepigalantamine Glucuronide => D-glucuronate + O-Desmethylepigalantamine in the cytosol. O-Desmethylepigalantamine Glucuronide beta-glucuronidase, encoded by 1154857.3.1013_56.peg.
- H2O + O-Desmethylgalantamine Glucuronide => D-glucuronate + O-Desmethylgalantamine in the cytosol. O-Desmethylgalantamine Glucuronide beta-glucuronidase, encoded by 1154857.3.1013_56.peg.
- H2O + Etravarine Monohydroxylated Glucuronide (M7) => D-glucuronate + H+ + Etravarine Monohydroxylated (M1, M2, M3) in the cytosol. Etravarine Monohydroxylated Glucuronide (M7) beta-glucuronidase, encoded by 1154857.3.1013_56.peg.
- H2O + Phenobarbital O-Glucuronide => D-glucuronate + P-Hydroxyphenobarbital in the cytosol. Phenobarbital O-Glucuronide beta-glucuronidase, encoded by 1154857.3.1013_56.peg.
- H2O + 3-(3-Hydroxyphenyl)Propionate Glucuronide => D-glucuronate + p-hydroxyphenylpropionic acid in the cytosol. 3-(3-Hydroxyphenyl)Propionate Glucuronide beta-glucuronidase, encoded by 1154857.3.1013_56.peg.
- H2O + Phenacetin Glucuronide => N-Hydroxylated Phenacetin + D-glucuronate in the cytosol. Phenacetin Glucuronide beta-glucuronidase, encoded by 1154857.3.1013_56.peg.
- H2O + Probenecid Acyl Beta-D-Glucuronide => D-glucuronate + H+ + Probenecid in the cytosol. Probenecid Acyl Beta-D-Glucuronide beta-glucuronidase, encoded by 1154857.3.1013_56.peg.
- H2O + Prontosil Glucuronide => D-glucuronate + Prontosil in the cytosol. Prontosil Glucuronide beta-glucuronidase, encoded by 1154857.3.1013_56.peg.
- H2O + Propranolol Glucuronide => D-glucuronate + Propranolol in the cytosol. Propranolol Glucuronide beta-glucuronidase, encoded by 1154857.3.1013_56.peg.
- H2O + Paroxetine Mii Glucuronide => D-glucuronate + H+ + Paroxetine Mii in the cytosol. Paroxetine Mii Glucuronide beta-glucuronidase, encoded by 1154857.3.1013_56.peg.
- H2O + Paroxetine Mi Glucuronide => D-glucuronate + H+ + Paroxetine Mi in the cytosol. Paroxetine Mi Glucuronide beta-glucuronidase, encoded by 1154857.3.1013_56.peg.
- 2 H2O + pitavastatin-glucuronide => 2 D-glucuronate + 2 H+ + pitavastatin in the cytosol. pitavastatin-glucuronide beta-glucuronidase, encoded by 1154857.3.1013_56.peg.
- H2O + pravastatin glucuronide => D-glucuronate + pravastatin in the cytosol. pravastatin glucuronide beta-glucuronidase, encoded by 1154857.3.1013_56.peg.
- H2O + Lactam N-Glucuronide Of R406 => D-glucuronate + H+ + R406 in the cytosol. Lactam N-Glucuronide Of R406 beta-glucuronidase, encoded by 1154857.3.1013_56.peg.
- H2O + Glucuronide R529 => D-glucuronate + H+ + R529 in the cytosol. Glucuronide R529 beta-glucuronidase, encoded by 1154857.3.1013_56.peg.
- H2O + regorafenib-N-ß-glucuronide => D-glucuronate + H+ + Regorafenib in the cytosol. Regorafenib-glucuronide beta-glucuronidase, encoded by 1154857.3.1013_56.peg.
- H2O + Repaglinide Acyl-Beta-D-Glucuronide => D-glucuronate + H+ + Repaglinide in the cytosol. Repaglinide Acyl-Beta-D-Glucuronide beta-glucuronidase, encoded by 1154857.3.1013_56.peg.
- H2O + SKF 104557 Carbamyl Glucuronide => CO2 + D-glucuronate + H+ + SKF 104557 (N-Despropyl Ropinirole) in the cytosol. SKF 104557 Carbamyl Glucuronide beta-glucuronidase, encoded by 1154857.3.1013_56.peg.
- H2O + SKF 96990 Glucuronide => D-glucuronate + SKF 96990 in the cytosol. SKF 96990 Glucuronide beta-glucuronidase, encoded by 1154857.3.1013_56.peg.
- H2O + SKF 89124 Glucuronide => D-glucuronate + Hydroxy Ropinirole in the cytosol. SKF 89124 Glucuronide beta-glucuronidase, encoded by 1154857.3.1013_56.peg.
- 2 H2O + rosuvastatin-glucuronide => 2 D-glucuronate + 2 H+ + rosuvastatin in the cytosol. rosuvastatin-glucuronide beta-glucuronidase, encoded by 1154857.3.1013_56.peg.
- R-6-Hydroxywarfarin Glucuronate + H2O => R-6-Hydroxywarfarin + D-glucuronate + 2 H+ in the cytosol. R-6-Hydroxywarfarin Glucuronate beta-glucuronidase, encoded by 1154857.3.1013_56.peg.
- R-7-Hydroxy Warfarin Glucuronate + H2O => R-7-Hydroxywarfarin + D-glucuronate + 2 H+ in the cytosol. R-7-Hydroxy Warfarin Glucuronate beta-glucuronidase, encoded by 1154857.3.1013_56.peg.
- R-8-Hydroxywarfarin Glucuronate + H2O => R-8-Hydroxywarfarin + D-glucuronate + 2 H+ in the cytosol. R-8-Hydroxywarfarin Glucuronate beta-glucuronidase, encoded by 1154857.3.1013_56.peg.
- H2O + SCH 488128 => Ezetimibe + D-glucuronate in the cytosol. SCH 488128 beta-glucuronidase, encoded by 1154857.3.1013_56.peg.
- H2O + SCH 57871 Glucuronide => D-glucuronate + SCH 57871 in the cytosol. SCH 57871 Glucuronide beta-glucuronidase, encoded by 1154857.3.1013_56.peg.
- H2O + Nw 1689 Acyl Glucuronide => D-glucuronate + H+ + Nw 1689 (N-Dealkylated Safinamide) in the cytosol. Nw 1689 Acyl Glucuronide beta-glucuronidase, encoded by 1154857.3.1013_56.peg.
- H2O + Sulfathiazole Glucuronide => D-glucuronate + Sulfathiazole in the cytosol. Sulfathiazole Glucuronide beta-glucuronidase, encoded by 1154857.3.1013_56.peg.
- H2O + simvastatin-acyl-glucuronide => D-glucuronate + H+ + simvastatin dihydroxy acid form in the cytosol. simvastatin-acyl-glucuronide beta-glucuronidase, encoded by 1154857.3.1013_56.peg.
- H2O + 2-Sulfamoylacetylphenol Glucuronide => D-glucuronate + H+ + 2-Sulfamoylacetylphenol in the cytosol. 2-Sulfamoylacetylphenol Glucuronide beta-glucuronidase, encoded by 1154857.3.1013_56.peg.
- H2O + SN38 glucuronide => D-glucuronate + H+ + SN-38 in the cytosol. SN38 glucuronide beta-glucuronidase, encoded by 1154857.3.1013_56.peg.
- H2O + Sulfinpyrazone Glucuronide => D-glucuronate + Sulfinpyrazone in the cytosol. Sulfinpyrazone Glucuronide beta-glucuronidase, encoded by 1154857.3.1013_56.peg.
- H2O + Sulfinpyrazone Sulfone Glucuronide => D-glucuronate + Sulfinpyrazone Sulfone in the cytosol. Sulfinpyrazone Sulfone Glucuronide beta-glucuronidase, encoded by 1154857.3.1013_56.peg.
- H2O + Sitagliptin M3 (Ether Glucuronide Conjugate Of A Hydroxylated Derivative) => D-glucuronate + Sitagliptin in the cytosol. Sitagliptin M3 (Ether Glucuronide Conjugate Of A Hydroxylated Derivative) beta-glucuronidase, encoded by 1154857.3.1013_56.peg.
- H2O + H+ + Sitagliptin M4 (N-Carbomyl Glucuronide Conjugate) => CO2 + D-glucuronate + Sitagliptin in the cytosol. Sitagliptin M4 (N-Carbomyl Glucuronide Conjugate) beta-glucuronidase, encoded by 1154857.3.1013_56.peg.
- S-4-Hydroxywarfarin Glucuronate + H2O => S-4-Hydroxywarfarin + D-glucuronate + 2 H+ in the cytosol. S-4-Hydroxywarfarin Glucuronate beta-glucuronidase, encoded by 1154857.3.1013_56.peg.
- S-6-Hydroxywarfarin Glucuronate + H2O => S-6-Hydroxywarfarin + D-glucuronate + 2 H+ in the cytosol. S-6-Hydroxywarfarin Glucuronate beta-glucuronidase, encoded by 1154857.3.1013_56.peg.
- H2O + N-(2-Methyl-3-Chlorophenyl)-Anthranilic Acid => D-glucuronate + H+ + Tolfenamic Acid in the cytosol. N-(2-Methyl-3-Chlorophenyl)-Anthranilic Acid beta-glucuronidase, encoded by 1154857.3.1013_56.peg.
- H2O + Troglitazone Glucuronide => D-glucuronate + Troglitazone in the cytosol. Troglitazone Glucuronide beta-glucuronidase, encoded by 1154857.3.1013_56.peg.
- H2O + N-(2-Hydroxymethyl-3-Chlorophenyl)-Anthranilic Acid => D-glucuronate + H+ + Tolfenamic Acid 2 in the cytosol. N-(2-Hydroxymethyl-3-Chlorophenyl)-Anthranilic Acid beta-glucuronidase, encoded by 1154857.3.1013_56.peg.
- H2O + N-(2-Hydroxymethyl-3-Chloro-4-Hydroxyphenyl)-Anthranilic Acid => D-glucuronate + H+ + Tolfenamic Acid 2A in the cytosol. N-(2-Hydroxymethyl-3-Chloro-4-Hydroxyphenyl)-Anthranilic Acid beta-glucuronidase, encoded by 1154857.3.1013_56.peg.
- H2O + N-(2-Formyl-3-Chlorophenyl) Anthranilic Acid => D-glucuronate + H+ + Tolfenamic Acid 3 in the cytosol. N-(2-Formyl-3-Chlorophenyl) Anthranilic Acid beta-glucuronidase, encoded by 1154857.3.1013_56.peg.
- H2O + Tolfenamic Acid M4A => D-glucuronate + H+ + Tolfenamic Acid 1A in the cytosol. Tolfenamic Acid M4A beta-glucuronidase, encoded by 1154857.3.1013_56.peg.
- H2O + N-(2-Methyl-3- Chloro-4-Hydroxyphenyl)-Anthranilic Acid => D-glucuronate + H+ + Tolfenamic Acid 1A in the cytosol. N-(2-Methyl-3- Chloro-4-Hydroxyphenyl)-Anthranilic Acid beta-glucuronidase, encoded by 1154857.3.1013_56.peg.
- H2O + Tolfenamic Acid M5A => D-glucuronate + Tolfenamic Acid 1B in the cytosol. Tolfenamic Acid M5A beta-glucuronidase, encoded by 1154857.3.1013_56.peg.
- H2O + Tolfenamic Acid M5B => D-glucuronate + N-(2-Methyl-3-Chloro-5-Hydroxyphenyl)-Anthranilic Acid in the cytosol. Tolfenamic Acid M5B beta-glucuronidase, encoded by 1154857.3.1013_56.peg.
- H2O + N-(2-Methyl-3-Chloro-5-Hydroxyphenyl)-Anthranilic Acid => D-glucuronate + H+ + Tolfenamic Acid 1B in the cytosol. N-(2-Methyl-3-Chloro-5-Hydroxyphenyl)-Anthranilic Acid beta-glucuronidase, encoded by 1154857.3.1013_56.peg.
- H2O + N-(2-Carboxy-3-Chlorophenyl)-Anthranilic Acid => D-glucuronate + H+ + Tolfenamic Acid 4 in the cytosol. N-(2-Carboxy-3-Chlorophenyl)-Anthranilic Acid beta-glucuronidase, encoded by 1154857.3.1013_56.peg.
- H2O + N-(2-Methyl-3-Chloro-4-Metoxyphenyl)-Anthranilic Acid => D-glucuronate + H+ + Tolfenamic Acid 1X in the cytosol. N-(2-Methyl-3-Chloro-4-Metoxyphenyl)-Anthranilic Acid beta-glucuronidase, encoded by 1154857.3.1013_56.peg.
- H2O + Telmisartan Glucuronide => D-glucuronate + H+ + Telmisartan in the cytosol. Telmisartan Glucuronide beta-glucuronidase, encoded by 1154857.3.1013_56.peg.
- H2O + Tolcapone N-Acetyl Amino Glucuronide => D-glucuronate + Tolcapone N-Acetyl Amino Metabolite in the cytosol. Tolcapone N-Acetyl Amino Glucuronide beta-glucuronidase, encoded by 1154857.3.1013_56.peg.
- H2O + Tolcapone Amine Glucuronide => D-glucuronate + Tolcapone Amine Derivative in the cytosol. Tolcapone Amine Glucuronide beta-glucuronidase, encoded by 1154857.3.1013_56.peg.
- H2O + Tolcapone 3-Beta-D-Glucuronide => D-glucuronate + Tolcapone in the cytosol. Tolcapone 3-Beta-D-Glucuronide beta-glucuronidase, encoded by 1154857.3.1013_56.peg.
- H2O + Tempol 1-O-Glucuronide And 4-O-Glucoside => D-glucuronate + H+ + Tempol 4-O-Glucoside in the cytosol. Tempol 1-O-Glucuronide And 4-O-Glucoside beta-glucuronidase, encoded by 1154857.3.1013_56.peg.
- H2O + Tempol 4-O-Glucuronide => D-glucuronate + H+ + Tempol Hydroxylamine in the cytosol. Tempol 4-O-Glucuronide beta-glucuronidase, encoded by 1154857.3.1013_56.peg.
- H2O + thiomethyl-sulphoxide-acetaminophen-glucuronide => D-glucuronate + thiomethyl-sulphoxide-conjugate-acetaminophen in the cytosol. thiomethyl-sulphoxide-acetaminophen-glucuronide beta-glucuronidase, encoded by 1154857.3.1013_56.peg.
- 2 S-Adenosyl-L-homocysteine + Eltrombopag M3 (Glucuronide Conjugate) + 4 H+ + 2 NADH => 2 S-Adenosyl-L-methionine + D-glucuronate + 2 NAD+ + Sb-611855 (Intermediate Of M3) in the cytosol. Eltrombopag M3 (Glucuronide Conjugate) beta-glucuronidase, encoded by 1154857.3.1013_56.peg.
- S-Adenosyl-L-methionine + glucuronide-conjugate of 3-methoxy-acetaminophen + H2O => 3-methoxy-acetaminophen + S-Adenosyl-L-homocysteine + D-glucuronate + H+ in the cytosol. glucuronide-conjugate of 3-methoxy-acetaminophen beta-glucuronidase, encoded by 1154857.3.1013_56.peg.

Subsystem: Drug metabolism